One subsystem of 1263763.3 (emmamglass/PATHGENN), a genome-scale metabolic model of Mycoplasmoides pneumoniae M1139: 5 reactions and 1 gene.
The model file names no subsystems; reactions are grouped by the subsystem or pathway that their identifiers have in BiGG, VMH, KEGG or MetaCyc, so a group may be only a fragment of its pathway.
Identifiers like mpn:MPN298 are KEGG genes, often of other species, which seem to stand in for this genome's matching genes.

1. ATP:pantothenate 4'-phosphotransferase, EC 2.7.1.33
   ATP + PAN <=> ADP + H+ + 4-phosphopantothenate  (cytosol)

2. (R)-4'-Phosphopantothenate:L-cysteine ligase, EC 6.3.2.5, 6.3.2.51
   4-phosphopantothenate + ATP + L-Cysteine => (R)-4'-Phosphopantothenoyl-L-cysteine + PPi + AMP + 2 H+  (cytosol)

3. N-[(R)-4'-Phosphopantothenoyl]-L-cysteine carboxy-lyase, EC 4.1.1.36
   (R)-4'-Phosphopantothenoyl-L-cysteine + H+ => CO2 + Phosphopantetheine  (cytosol)

4. [Acyl-carrier-protein] 4'-pantetheine-phosphohydrolase, EC 3.1.4.14
   H2O + ACP <=> Phosphopantetheine + apo-ACP + 2 H+  (cytosol)

5. CoA:apo-[acyl-carrier-protein] pantetheinephosphotransferase, EC 2.7.8.-, 2.7.8.7
   apo-ACP + CoA <=> ACP + Adenosine 3-5-bisphosphate  (cytosol)
   Genes: mpn:MPN298

Subsystem: Pantothenate and CoA biosynthesis